Glyoxylate and dicarboxylate metabolism in Escherichia coli C639 08
Subsystem of AGORA2 Escherichia coli C639 08, a genome-scale metabolic model of Escherichia coli C639 08, version 2.01. It holds 21 reactions and 43 genes.

1. 2-Hydroxy-3-oxoadipate glyoxylate-lyase (carboxylating) (2H3OGL)
   2-Hydroxy-3-oxoadipate + Carbon dioxide <=> 2-Oxoglutarate + glyoxylate + proton  (cytosol)
   Genes: ECC63908_RS07360

2. glyoxalate carboligase (GLXCL), EC 4.1.1.47
   2 glyoxylate + proton => 2-Hydroxy-3-oxopropanoate + Carbon dioxide  (cytosol)
   Genes: WP_001346351.1 or ECC63908_RS17735

3. hydroxypyruvate isomerase (HPYRI), EC 5.3.1.22
   3-hydroxypyruvate <=> 2-Hydroxy-3-oxopropanoate  (cytosol)
   Genes: ECC63908_RS08370 or WP_000943566.1 or ECC63908_RS17740

4. tartronate semialdehyde reductase irreversible (TRSAR)
   2-Hydroxy-3-oxopropanoate + proton + Nicotinamide adenine dinucleotide - reduced => D-glycerate + Nicotinamide adenine dinucleotide  (cytosol)
   Genes: (WP_000765828.1 or ECC63908_RS17745 or ECC63908_RS23265 or WP_001303675.1) or (ECC63908_RS23265 or WP_001303675.1 or ECC63908_RS17745 or WP_000765828.1)

5. Glycerate Kinase (GLYCK2), EC 2.7.1.165, 2.7.1.31
   ATP + D-glycerate => D-Glycerate 2-phosphate + ADP + proton  (cytosol)
   Genes: WP_001347034.1 or ECC63908_RS16485 or ECC63908_RS19385

6. tartronate semialdehyde reductase, NADP (TRSARry), EC 1.1.1.60
   2-Hydroxy-3-oxopropanoate + proton + Nicotinamide adenine dinucleotide phosphate - reduced <=> D-glycerate + Nicotinamide adenine dinucleotide phosphate  (cytosol)
   Genes: (ECC63908_RS17745 or WP_000765828.1 or ECC63908_RS23265 or WP_001303675.1) or (WP_000765828.1 or ECC63908_RS17745 or WP_001303675.1 or ECC63908_RS23265)

7. Glyoxylate Oxidase (GLXO1)
   glyoxylate + Water + Nicotinamide adenine dinucleotide => 2 proton + Nicotinamide adenine dinucleotide - reduced + oxalate(2-)  (cytosol)
   Genes: WP_000183978.1 or WP_000115968.1 or WP_000153502.1 or WP_001075684.1 or WP_001065565.1

8. Glyoxylate synthase, reversible (GLXS), EC 2.3.3.9
   Coenzyme A + proton + L-malate <=> Acetyl-CoA + glyoxylate + Water  (cytosol)
   Genes: 1126911.3.3820_45.peg or 1126911.3.813_44.peg

9. Formate Dehydrogenase (FDH), EC 1.2.1.2
   Formate + Nicotinamide adenine dinucleotide => Carbon dioxide + Nicotinamide adenine dinucleotide - reduced  (cytosol)
   Genes: ECC63908_RS00210 or (ECC63908_RS00200 or ECC63908_RS00195) or ECC63908_RS00205 or ECC63908_RS02805 or (ECC63908_RS13600 or ECC63908_RS13605) or ECC63908_RS13590 or ECC63908_RS13595 or ECC63908_RS13610

10. Glycolaldehyde Dehydrogenase (GCALDD), EC 1.2.1.21
   glycolaldehyde + Water + Nicotinamide adenine dinucleotide => glycolate + 2 proton + Nicotinamide adenine dinucleotide - reduced  (cytosol)
   Genes: ECC63908_RS11770

11. Glycolate oxidase (GLYCTO1), EC 1.1.3.15
   glycolate + O2 => glyoxylate + Hydrogen peroxide  (cytosol)
   Genes: ECC63908_RS19575 and unknown gene

12. Glycolate oxidase (GLYCTO2), EC 1.1.3.15
   glycolate + Ubiquinone-8 => glyoxylate + Ubiquinol-8  (cytosol)
   Genes: ECC63908_RS19575 and ECC63908_RS19570 and ECC63908_RS19565

13. Glycolate oxidase (GLYCTO3), EC 1.1.3.15
   glycolate + Menaquinone 8 => glyoxylate + Menaquinol 8  (cytosol)
   Genes: ECC63908_RS19570 and ECC63908_RS19575 and ECC63908_RS19565

14. Glycolate oxidase (GLYCTO4), EC 1.1.3.15
   2-Demethylmenaquinone 8 + glycolate => 2-Demethylmenaquinol 8 + glyoxylate  (cytosol)
   Genes: ECC63908_RS19565 and ECC63908_RS19570 and ECC63908_RS19575

15. Glycoaldehyde:CO2 ligase (GCALDL), EC 4.1.1.40
   Carbon dioxide + glycolaldehyde => proton + 3-hydroxypyruvate  (cytosol)
   Genes: WP_000843781.1 or ECC63908_RS15025

16. lacaldehyde reductase (S-propane-1,2-diol forming) (LCARS), EC 1.1.1.77
   proton + (S)-lactaldehyde + Nicotinamide adenine dinucleotide - reduced <=> (S)-propane-1,2-diol + Nicotinamide adenine dinucleotide  (cytosol)
   Genes: (WP_001816214.1 or ECC63908_RS11610) or (WP_001816214.1 or ECC63908_RS11610)

17. Phosphoglycolate Phosphatase (PGLYCP), EC 3.1.3.18
   2-phosphonatoglycolate(3-) + Water => glycolate + hydrogenphosphate  (cytosol)
   Genes: WP_001031711.1 or ECC63908_RS13200

18. (R,R)-tartrate carboxy-lyase (D-glycerate-forming), irreversible (TARCGLYLi)
   proton + L-tartrate => Carbon dioxide + D-glycerate  (cytosol)
   Genes: ECC63908_RS24520 and ECC63908_RS24520

19. L(+)-tartrate dehydratase (TARTD), EC 4.2.1.32
   L-tartrate => Water + Oxaloacetate  (cytosol)
   Genes: ECC63908_RS20100 or ECC63908_RS20095

20. tartrate dehydrogenase (TARTRDH), EC 1.1.1.93
   Nicotinamide adenine dinucleotide + L-tartrate <=> proton + Nicotinamide adenine dinucleotide - reduced + Oxaloglycolate  (cytosol)
   Genes: (ECC63908_RS24520 and ECC63908_RS24520) or ECC63908_RS24520

21. meso-Tartaric acid:NAD+ oxidoreductase (TARTRDH2), EC 1.1.1.93
   Nicotinamide adenine dinucleotide + meso-Tartrate <=> proton + Nicotinamide adenine dinucleotide - reduced + Oxaloglycolate  (cytosol)
   Genes: (ECC63908_RS24520 and ECC63908_RS24520) or ECC63908_RS24520